A KEGG organism pathway
Organism: Halomonas sp. 1513 (Prokaryotes > Bacteria > other Gammaproteobacteria > Halomonas) (part 8 of 9)
The steps and any description are KEGG's general ones. This genome's genes are matched to them by orthology.

## Further reactions
* UMP <=> Uracil. UMP + H2O <=> Uracil + D-Ribose 5-phosphate (R12955, EC 3.2.2.10). Catalysed by pyrimidine/purine-5'-nucleotide nucleosidase: BWR19_09435.
* Riboflavin <=> FMN. FMN + H2O <=> Riboflavin + Orthophosphate (R00548, EC 3.1.3.102). Catalysed by FMN hydrolase / 5-amino-6-(5-phospho-D-ribitylamino)uracil phosphatase: BWR19_00955.
* Thiamin diphosphate <=> Thiamin monophosphate. Thiamin diphosphate + H2O <=> Thiamin monophosphate + Orthophosphate (R00615, EC 3.6.1.-). Catalysed by ribosome biogenesis GTPase / thiamine phosphate phosphatase: BWR19_06025.
* Thiamin diphosphate <=> Thiamin triphosphate. Thiamin diphosphate + ADP <=> Thiamin triphosphate + AMP (R11319, EC 2.7.4.3). Catalysed by adenylate kinase: BWR19_03240.
* Inositol 1-phosphate <=> myo-Inositol. Inositol 1-phosphate + H2O <=> myo-Inositol + Orthophosphate (R01185, EC 3.1.3.25). Catalysed by myo-inositol-1(or 4)-monophosphatase: BWR19_09380, BWR19_15985.
* Menaquinone <=> Menaquinol. Menaquinone + H+ + NADH <=> Menaquinol + NAD+ (R02964, EC 1.6.5.2). Catalysed by NAD(P)H dehydrogenase (quinone): BWR19_09025, BWR19_14980.
* 2-Polyprenyl-6-methoxyphenol <=> 2-Polyprenyl-6-methoxy-1,4-benzoquinone. 2-Polyprenyl-6-methoxyphenol + Oxygen <=> 2-Polyprenyl-6-methoxy-1,4-benzoquinone + H2O (R08773, EC 1.14.13.-). Catalysed by 2-octaprenyl-6-methoxyphenol hydroxylase: BWR19_00125.
* 2-Polyprenyl-6-methoxy-1,4-benzoquinone <=> 2-Polyprenyl-3-methyl-6-methoxy-1,4-benzoquinone. 2-Polyprenyl-6-methoxy-1,4-benzoquinone + S-Adenosyl-L-methionine <=> 2-Polyprenyl-3-methyl-6-methoxy-1,4-benzoquinone + S-Adenosyl-L-homocysteine (R08774). Catalysed by demethylmenaquinone methyltransferase / 2-methoxy-6-polyprenyl-1,4-benzoquinol methylase: BWR19_02395.
* 2-Polyprenyl-3-methyl-6-methoxy-1,4-benzoquinone <=> 2-Polyprenyl-3-methyl-5-hydroxy-6-methoxy-1,4-benzoquinone. 2-Polyprenyl-3-methyl-6-methoxy-1,4-benzoquinone + Reduced acceptor + Oxygen <=> 2-Polyprenyl-3-methyl-5-hydroxy-6-methoxy-1,4-benzoquinone + Acceptor + H2O (R08775, EC 1.14.13.-). Catalysed by 3-demethoxyubiquinol 3-hydroxylase: BWR19_18165; 3-demethoxyubiquinol 3-hydroxylase: BWR19_03740.
* Links Ubiquinol and Ubiquinone. 2 Ubiquinol + Oxygen + 4 H+ <=> 2 Ubiquinone + 2 H2O + 4 H+ (R11325, EC 7.1.1.7). Catalysed by cytochrome bd ubiquinol oxidase subunit I: BWR19_08835; cytochrome bd ubiquinol oxidase subunit II: BWR19_08840.
* meso-2,6-Diaminoheptanedioate <=> UDP-N-acetylmuramoyl-L-alanyl-gamma-D-glutamyl-meso-2,6-diaminopimelate. ATP + UDP-N-acetylmuramoyl-L-alanyl-D-glutamate + meso-2,6-Diaminoheptanedioate <=> ADP + Orthophosphate + UDP-N-acetylmuramoyl-L-alanyl-gamma-D-glutamyl-meso-2,6-diaminopimelate (R02788, EC 6.3.2.13). Catalysed by UDP-N-acetylmuramoyl-L-alanyl-D-glutamate--2,6-diaminopimelate ligase: BWR19_12175.
* UDP-N-acetylmuramoyl-L-alanyl-gamma-D-glutamyl-meso-2,6-diaminopimelate <=> UDP-N-acetylmuramoyl-L-alanyl-D-glutamyl-6-carboxy-L-lysyl-D-alanyl-D-alanine. ATP + UDP-N-acetylmuramoyl-L-alanyl-gamma-D-glutamyl-meso-2,6-diaminopimelate + D-Alanyl-D-alanine <=> ADP + Orthophosphate + UDP-N-acetylmuramoyl-L-alanyl-D-glutamyl-6-carboxy-L-lysyl-D-alanyl-D-alanine (R04617, EC 6.3.2.10). Catalysed by UDP-N-acetylmuramoyl-tripeptide--D-alanyl-D-alanine ligase: BWR19_12170.
* UDP-N-acetylmuramoyl-L-alanyl-D-glutamyl-6-carboxy-L-lysyl-D-alanyl-D-alanine <=> Undecaprenyl-diphospho-N-acetylmuramoyl-L-alanyl-D-glutamyl-meso-2,6-diaminopimeloyl-D-alanyl-D-alanine. UDP-N-acetylmuramoyl-L-alanyl-D-glutamyl-6-carboxy-L-lysyl-D-alanyl-D-alanine + di-trans,poly-cis-Undecaprenyl phosphate <=> UMP + Undecaprenyl-diphospho-N-acetylmuramoyl-L-alanyl-D-glutamyl-meso-2,6-diaminopimeloyl-D-alanyl-D-alanine (R05630, EC 2.7.8.13). Catalysed by phospho-N-acetylmuramoyl-pentapeptide-transferase: BWR19_12165.
* Undecaprenyl-diphospho-N-acetylmuramoyl-L-alanyl-D-glutamyl-meso-2,6-diaminopimeloyl-D-alanyl-D-alanine <=> Undecaprenyl-diphospho-N-acetylmuramoyl-(N-acetylglucosamine)-L-alanyl-D-glutamyl-meso-2,6-diaminopimeloyl-D-alanyl-D-alanine. Undecaprenyl-diphospho-N-acetylmuramoyl-L-alanyl-D-glutamyl-meso-2,6-diaminopimeloyl-D-alanyl-D-alanine + UDP-N-acetyl-alpha-D-glucosamine <=> Undecaprenyl-diphospho-N-acetylmuramoyl-(N-acetylglucosamine)-L-alanyl-D-glutamyl-meso-2,6-diaminopimeloyl-D-alanyl-D-alanine + UDP (R05032, EC 2.4.1.227). Catalysed by UDP-N-acetylglucosamine--N-acetylmuramyl-(pentapeptide) pyrophosphoryl-undecaprenol N-acetylglucosamine transferase: BWR19_12150.
* UDP-glucose <=> D-Glucose 1-phosphate. UDP-glucose + H2O <=> UMP + D-Glucose 1-phosphate (R00287, EC 3.6.1.9). Catalysed by nucleoside triphosphate diphosphatase: BWR19_11725.
* Sucrose <=> D-Glucose + D-Fructose. Sucrose + H2O <=> D-Fructose + D-Glucose (R00801, EC 3.2.1.20). Catalysed by alpha-glucosidase: BWR19_14535, BWR19_15665.
* D-Glucuronolactone <=> D-Glucarate. D-Glucuronolactone + NAD+ + 2 H2O <=> D-Glucarate + NADH + H+ (R02957, EC 1.2.1.3). Catalysed by aldehyde dehydrogenase (NAD+): BWR19_08205, BWR19_08565.
* D-Glucarate <=> 5-Dehydro-4-deoxy-D-glucarate. D-Glucarate <=> 5-Dehydro-4-deoxy-D-glucarate + H2O (R02752, EC 4.2.1.40). Catalysed by glucarate dehydratase: gudD (BWR19_13185).
* 5-Dehydro-4-deoxy-D-glucarate <=> 2,5-Dioxopentanoate. 5-Dehydro-4-deoxy-D-glucarate <=> 2,5-Dioxopentanoate + H2O + CO2 (R02279, EC 4.2.1.41). Catalysed by 5-dehydro-4-deoxyglucarate dehydratase: BWR19_13205.
* 2,5-Dioxopentanoate <=> 2-Oxoglutarate. 2,5-Dioxopentanoate + NAD+ + H2O <=> 2-Oxoglutarate + NADH + H+ (R11768, EC 1.2.1.-). Catalysed by alpha-ketoglutaric semialdehyde dehydrogenase: BWR19_18460.
* D-Glucarate <=> 2-Dehydro-3-deoxy-D-glucarate. D-Glucarate <=> 2-Dehydro-3-deoxy-D-glucarate + H2O (R08056, EC 4.2.1.40). Catalysed by glucarate dehydratase: gudD.
* L-Arabinonate <=> 2-Dehydro-3-deoxy-L-arabinonate. L-Arabinonate <=> 2-Dehydro-3-deoxy-L-arabinonate + H2O (R02522, EC 4.2.1.25). Catalysed by L-arabonate dehydrase: BWR19_04450.
* O-Succinyl-L-homoserine <=> L-Homocysteine. O-Succinyl-L-homoserine + Hydrogen sulfide <=> L-Homocysteine + Succinate (R01288, EC 2.5.1.-). Catalysed by O-succinylhomoserine sulfhydrylase: BWR19_07440.
* Indole-3-acetaldehyde <=> Indole-3-acetate. Indole-3-acetaldehyde + NAD+ + H2O <=> Indole-3-acetate + NADH + H+ (R02678, EC 1.2.1.3). Catalysed by aldehyde dehydrogenase (NAD+): BWR19_08205, BWR19_08565.
* (Indol-3-yl)acetamide <=> Indole-3-acetate. (Indol-3-yl)acetamide + H2O <=> Indole-3-acetate + Ammonia (R03096, EC 3.5.1.4). Catalysed by amidase: BWR19_05790, BWR19_15250.
* 4-Hydroxybenzoyl-CoA <=> 4-Hydroxybenzoate. 4-Hydroxybenzoyl-CoA + H2O <=> 4-Hydroxybenzoate + CoA (R01301, EC 3.1.2.23). Catalysed by 4-hydroxybenzoyl-CoA thioesterase: BWR19_09250.
* 3-Hydroxyanthranilate <=> Cinnavalininate. 2 3-Hydroxyanthranilate + 4 Oxygen <=> Cinnavalininate + 2 Superoxide + 2 Hydrogen peroxide + 2 H+ (R02670, EC 1.11.1.21, 1.11.1.6). Catalysed by catalase: BWR19_13720; catalase-peroxidase: BWR19_06230.
* Nicotinate D-ribonucleotide <=> Nicotinate. Nicotinate D-ribonucleotide + Diphosphate + ADP + Orthophosphate <=> Nicotinate + 5-Phospho-alpha-D-ribose 1-diphosphate + ATP + H2O + H+ (R01724, EC 6.3.4.21). Catalysed by nicotinate phosphoribosyltransferase: BWR19_14500.
* Nicotinate <=> Nicotinamide. Nicotinamide + H2O <=> Nicotinate + Ammonia (R01268, EC 3.5.1.19). Catalysed by nicotinamidase/pyrazinamidase: BWR19_14495.
* Nicotinate D-ribonucleotide <=> Deamino-NAD+. Deamino-NAD+ + H2O <=> AMP + Nicotinate D-ribonucleotide (R03004, EC 3.6.1.22, 3.6.1.9). Catalysed by NAD+ diphosphatase: BWR19_09620; nucleoside triphosphate diphosphatase: BWR19_11725.
* Nicotinate D-ribonucleotide <=> Nicotinate D-ribonucleoside. Nicotinate D-ribonucleotide + H2O <=> Nicotinate D-ribonucleoside + Orthophosphate (R03346, EC 3.1.3.5). Catalysed by 5'/3'-nucleotidase: BWR19_05315.
* Nicotinate D-ribonucleoside <=> Nicotinate. Nicotinate D-ribonucleoside + Orthophosphate <=> Nicotinate + alpha-D-Ribose 1-phosphate + H+ (R02295, EC 2.4.2.1). Catalysed by purine-nucleoside phosphorylase: BWR19_04715.
* NAD+ <=> NADP+. ATP + NAD+ <=> ADP + NADP+ (R00104, EC 2.7.1.23). Catalysed by NAD+ kinase: BWR19_06345.
* NAD+ <=> NADP+. NADPH + NAD+ <=> NADP+ + NADH (R00112, EC 1.6.1.1). Catalysed by NAD(P) transhydrogenase: BWR19_07950.
* NAD+ <=> Nicotinamide. NAD+ + Histone N6-acetyl-L-lysine + H2O <=> Nicotinamide + Histone-L-lysine + O-Acetyl-ADP-ribose + H+ (R10633, EC 2.3.1.286). Catalysed by NAD-dependent protein deacetylase/lipoamidase: BWR19_16180.
* NAD+ <=> Nicotinamide. NAD+ + Protein N6-acetyl-L-lysine + H2O <=> Nicotinamide + Protein lysine + O-Acetyl-ADP-ribose + H+ (R10634, EC 2.3.1.286). Catalysed by NAD-dependent protein deacetylase/lipoamidase: BWR19_16180.
* NAD+ <=> NADP+. NADPH + NAD+ + H+ <=> NADP+ + NADH + H+ (R13176, EC 7.1.1.1). Catalysed by proton-translocating NAD(P)+ transhydrogenase subunit alpha: BWR19_13225; proton-translocating NAD(P)+ transhydrogenase subunit beta: pntB (BWR19_13220).
* dGDP <=> dGTP. dGTP + Pyruvate <=> dGDP + Phosphoenolpyruvate (R01858, EC 2.7.1.40). Catalysed by pyruvate kinase: BWR19_00390, BWR19_07755.
* dGDP <=> dGMP. ATP + dGMP <=> ADP + dGDP (R02090, EC 2.7.4.8). Catalysed by guanylate kinase: BWR19_18585.
* dCDP <=> dCMP. ATP + dCMP <=> ADP + dCDP (R01665, EC 2.7.4.25). Catalysed by CMP/dCMP kinase: BWR19_08100.
* Links Enzyme N6-(lipoyl)lysine + 4-Methyl-2-oxopentanoate and [Dihydrolipoyllysine-residue (2-methylpropanoyl)transferase] S-(3-methylbutanoyl)dihydrolipoyllysine. 4-Methyl-2-oxopentanoate + Enzyme N6-(lipoyl)lysine <=> [Dihydrolipoyllysine-residue (2-methylpropanoyl)transferase] S-(3-methylbutanoyl)dihydrolipoyllysine + CO2 (R01702, EC 1.2.4.4). Catalysed by 2-oxoisovalerate dehydrogenase E1 component subunit alpha: BWR19_09845; 2-oxoisovalerate dehydrogenase E1 component subunit beta: BWR19_09840.
* GDP-D-mannuronate <=> (beta-D-Mannuronate)n. GDP-D-mannuronate + (beta-D-Mannuronate)n <=> (beta-D-Mannuronate)n + GDP (R08692, EC 2.4.1.33). Catalysed by mannuronan synthase: BWR19_06110.
* (Alginate)n <=> Oligouronide with 4-deoxy-alpha-L-erythro-hex-4-enopyranuronosyl group (R03706, EC 4.2.2.3). Catalysed by poly(beta-D-mannuronate) lyase: BWR19_06100.
* 2-(alpha-D-Mannosyl)-3-phosphoglycerate <=> 2-O-(alpha-D-Mannosyl)-D-glycerate. 2-(alpha-D-Mannosyl)-3-phosphoglycerate + H2O <=> 2-O-(alpha-D-Mannosyl)-D-glycerate + Orthophosphate (R05790, EC 3.1.3.70). Catalysed by mannosyl-3-phosphoglycerate phosphatase: BWR19_05435.
* L-Alanine <=> Pyruvate. L-Alanine + NAD+ + H2O <=> Pyruvate + Ammonia + NADH + H+ (R00396, EC 1.4.1.1). Catalysed by alanine dehydrogenase: BWR19_02140.
* L-Alanine <=> D-Alanine (R00401, EC 5.1.1.1). Catalysed by alanine racemase: BWR19_05345.
* Formate <=> CO2. Formate + NAD+ <=> H+ + CO2 + NADH (R00519, EC 1.17.1.9). Catalysed by formate dehydrogenase major subunit: BWR19_03960, BWR19_08965; formate dehydrogenase iron-sulfur subunit: BWR19_08960; formate dehydrogenase subunit gamma: BWR19_08955; formate dehydrogenase beta subunit: BWR19_03955.
* 4-Guanidinobutanamide <=> 4-Guanidinobutanoate. 4-Guanidinobutanamide + H2O <=> 4-Guanidinobutanoate + Ammonia (R03180, EC 3.5.1.4). Catalysed by amidase: BWR19_05790, BWR19_15250.
* 4-Guanidinobutanoate <=> 4-Aminobutanoate. 4-Guanidinobutanoate + H2O <=> 4-Aminobutanoate + Urea (R01990, EC 3.5.3.7). Catalysed by guanidinobutyrase: BWR19_08315.
* 4-Guanidinobutanal <=> 4-Guanidinobutanoate. 4-Guanidinobutanal + NAD+ + H2O <=> 4-Guanidinobutanoate + NADH + H+ (R03177, EC 1.2.1.54). Catalysed by 4-guanidinobutyraldehyde dehydrogenase / NAD-dependent aldehyde dehydrogenase: BWR19_12470.
* Indole <=> L-Tryptophan. L-Serine + Indole <=> L-Tryptophan + H2O (R00674, EC 4.2.1.20). Catalysed by tryptophan synthase alpha chain: BWR19_07410; tryptophan synthase beta chain: BWR19_07405.
* Pyridoxal phosphate <=> Pyridoxamine phosphate. Pyridoxamine phosphate + H2O + Oxygen <=> Pyridoxal phosphate + Ammonia + Hydrogen peroxide (R00277, EC 1.4.3.5). Catalysed by pyridoxamine 5'-phosphate oxidase: BWR19_09015.
* D-Glucono-1,5-lactone <=> D-Glucose. D-Glucose + Ubiquinone <=> D-Glucono-1,5-lactone + Ubiquinol (R06620, EC 1.1.5.2). Catalysed by quinoprotein glucose dehydrogenase: BWR19_09725.
* D-Gluconic acid <=> 6-Phospho-D-gluconate. ATP + D-Gluconic acid <=> ADP + 6-Phospho-D-gluconate (R01737, EC 2.7.1.12). Catalysed by gluconokinase: BWR19_11545.
* Thiamine <=> 5-(2-Hydroxyethyl)-4-methylthiazole + 4-Amino-5-hydroxymethyl-2-methylpyrimidine. Thiamine + H2O <=> 4-Amino-5-hydroxymethyl-2-methylpyrimidine + 5-(2-Hydroxyethyl)-4-methylthiazole + H+ (R02133, EC 3.5.99.2). Catalysed by thiaminase (transcriptional activator TenA): BWR19_04810, BWR19_15190.
* 4-Amino-5-aminomethyl-2-methylpyrimidine <=> 4-Amino-5-hydroxymethyl-2-methylpyrimidine. 4-Amino-5-aminomethyl-2-methylpyrimidine + H2O <=> 4-Amino-5-hydroxymethyl-2-methylpyrimidine + Ammonia (R09993, EC 3.5.99.2). Catalysed by thiaminase (transcriptional activator TenA): BWR19_04810, BWR19_15190.
* Thymine <=> Thymidine. Thymidine + Orthophosphate <=> Thymine + 2-Deoxy-D-ribose 1-phosphate (R01570, EC 2.4.2.4). Catalysed by thymidine phosphorylase: BWR19_04725.
* dTTP <=> dTMP. dTTP + H2O <=> dTMP + Diphosphate (R11323, EC 3.6.1.9, 3.6.1.-). Catalysed by nucleoside triphosphate diphosphatase: BWR19_11725; nucleoside triphosphate pyrophosphatase: BWR19_12405.
* dTMP <=> Thymine. dTMP + H2O <=> Thymine + 2-Deoxy-D-ribose 1-phosphate (R12956, EC 3.2.2.10). Catalysed by pyrimidine/purine-5'-nucleotide nucleosidase: BWR19_09435.
* Thymidine <=> dTMP. dTMP + H2O <=> Thymidine + Orthophosphate (R01569, EC 3.1.3.5). Catalysed by 5'/3'-nucleotidase: BWR19_05315.
* 7,8-Diaminononanoate <=> 8-Amino-7-(carboxyamino)nonanoate. 7,8-Diaminononanoate + CO2 <=> 8-Amino-7-(carboxyamino)nonanoate (R12933, EC 6.3.3.3). Catalysed by dethiobiotin synthetase: BWR19_07525.
* Pimeloyl-CoA <=> 6-Carboxyhex-2-enoyl-CoA. Pimeloyl-CoA + NAD+ <=> 6-Carboxyhex-2-enoyl-CoA + NADH + H+ (R05311, EC 1.3.1.62). Catalysed by pimeloyl-CoA dehydrogenase large subunit: BWR19_09755; pimeloyl-CoA dehydrogenase small subunit: BWR19_09760.
* 3-Hydroxypimeloyl-CoA <=> 3-Oxopimeloyl-CoA. 3-Hydroxypimeloyl-CoA + NAD+ <=> 3-Oxopimeloyl-CoA + NADH + H+ (R05305, EC 1.1.1.35). Catalysed by 3-hydroxyacyl-CoA dehydrogenase / enoyl-CoA hydratase / 3-hydroxybutyryl-CoA epimerase / enoyl-CoA isomerase: BWR19_06900; 3-hydroxyacyl-CoA dehydrogenase: BWR19_09750.
* 3-Oxopimeloyl-CoA <=> Glutaryl-CoA. 3-Oxopimeloyl-CoA + CoA <=> Glutaryl-CoA + Acetyl-CoA (R05586, EC 2.3.1.16). Catalysed by acetyl-CoA acyltransferase: BWR19_06905.
* Biotin <=> Biotinyl-5'-AMP. ATP + Biotin <=> Diphosphate + Biotinyl-5'-AMP (R01074, EC 6.3.4.15). Catalysed by BirA family transcriptional regulator, biotin operon repressor / biotin---[acetyl-CoA-carboxylase] ligase: BWR19_17750.
* Biotinyl-5'-AMP <=> Holo-[carboxylase]. Biotinyl-5'-AMP + Apo-[carboxylase] <=> AMP + Holo-[carboxylase] (R05145, EC 6.3.4.15). Catalysed by BirA family transcriptional regulator, biotin operon repressor / biotin---[acetyl-CoA-carboxylase] ligase: BWR19_17750.
* (S)-Allantoin <=> (R)(-)-Allantoin (R03925, EC 5.1.99.3). Catalysed by allantoin racemase: BWR19_03010, BWR19_16225.
* Allantoate <=> (S)-Ureidoglycine. Allantoate + H2O <=> (S)-Ureidoglycine + Ammonia + CO2 (R02423, EC 3.5.3.9). Catalysed by allantoate deiminase: BWR19_09875.
* (S)-Ureidoglycine <=> (S)-Ureidoglycolate. (S)-Ureidoglycine + H2O <=> (S)-Ureidoglycolate + Ammonia (R05554, EC 3.5.3.26). Catalysed by (S)-ureidoglycine aminohydrolase: BWR19_00360.
* (S)-Ureidoglycolate <=> Urea. (S)-Ureidoglycolate <=> Glyoxylate + Urea (R00776, EC 4.3.2.3). Catalysed by ureidoglycolate lyase: BWR19_00365.
* Urea <=> Urea-1-carboxylate. ATP + Urea + HCO3- <=> ADP + Orthophosphate + Urea-1-carboxylate (R00774, EC 6.3.4.6). Catalysed by urea/guanidine carboxylase: BWR19_05970.
* Urea-1-carboxylate <=> CO2. Urea-1-carboxylate + H2O <=> 2 CO2 + 2 Ammonia (R00005, EC 3.5.1.54). Catalysed by allophanate hydrolase: BWR19_05965.
* Urea <=> HCO3-. Urea + 2 H2O <=> HCO3- + 2 Ammonia (R13420, EC 3.5.1.5). Catalysed by urease subunit alpha: BWR19_11285; urease subunit beta: BWR19_11290; urease subunit gamma: BWR19_11295.
* HCO3- <=> CO2. HCO3- + H+ <=> CO2 + H2O (R10092, EC 4.2.1.1). Catalysed by carbonic anhydrase: BWR19_09155; carbonic anhydrase: BWR19_14785.
* Maltose <=> D-Glucose. Maltose + H2O <=> 2 D-Glucose (R00028, EC 3.2.1.20). Catalysed by alpha-glucosidase: BWR19_14535, BWR19_15665.
* S-Adenosyl-L-homocysteine <=> S-Inosyl-L-homocysteine. S-Adenosyl-L-homocysteine + H2O <=> S-Inosyl-L-homocysteine + Ammonia (R00193, EC 3.5.4.28). Catalysed by 5-methylthioadenosine/S-adenosylhomocysteine deaminase: BWR19_16230.
* Tetrahydrobiopterin <=> 4a-Hydroxytetrahydrobiopterin. L-Phenylalanine + Tetrahydrobiopterin + Oxygen <=> L-Tyrosine + 4a-Hydroxytetrahydrobiopterin (R07211, EC 1.14.16.1). Catalysed by phenylalanine-4-hydroxylase: BWR19_11470.
* 4a-Hydroxytetrahydrobiopterin <=> Dihydrobiopterin. 4a-Hydroxytetrahydrobiopterin <=> Dihydrobiopterin + H2O (R04734, EC 4.2.1.96). Catalysed by 4a-hydroxytetrahydrobiopterin dehydratase: BWR19_11475.
* Tetrahydrobiopterin <=> 7,8-Dihydrobiopterin. Tetrahydrobiopterin + NADP+ <=> 7,8-Dihydrobiopterin + NADPH + H+ (R11765, EC 1.5.1.3). Catalysed by dihydrofolate reductase: BWR19_05705.
* Ectoine <=> 5-Hydroxyectoine. Ectoine + 2-Oxoglutarate + Oxygen <=> 5-Hydroxyectoine + Succinate + CO2 (R08050, EC 1.14.11.55). Catalysed by ectoine hydroxylase: BWR19_12730, BWR19_17025.
* Reduced FMN <=> Dimethylbenzimidazole. Reduced FMN + Oxygen <=> Dimethylbenzimidazole + D-Erythrose 4-phosphate + H2O (R09083, EC 1.13.11.79). Catalysed by 5,6-dimethylbenzimidazole synthase: BWR19_06685.
* Reduced FMN <=> Prenylated FMNH2. Dimethylallyl phosphate + Reduced FMN <=> Prenylated FMNH2 + Orthophosphate (R11225, EC 2.5.1.129). Catalysed by flavin prenyltransferase: BWR19_07645.
* Formaldehyde <=> Formate. Formaldehyde + NAD+ + H2O <=> Formate + NADH + H+ (R00604, EC 1.2.1.46). Catalysed by glutathione-independent formaldehyde dehydrogenase: BWR19_11420.
* Formaldehyde <=> S-(Hydroxymethyl)glutathione. Glutathione + Formaldehyde <=> S-(Hydroxymethyl)glutathione (R06982, EC 4.4.1.22). Catalysed by S-(hydroxymethyl)glutathione synthase: BWR19_16725.
* S-(Hydroxymethyl)glutathione <=> S-Formylglutathione. S-(Hydroxymethyl)glutathione + NAD+ <=> S-Formylglutathione + NADH + H+ (R06983, EC 1.1.1.284). Catalysed by S-(hydroxymethyl)glutathione dehydrogenase / alcohol dehydrogenase: BWR19_03855, BWR19_16720.
* S-Formylglutathione <=> Formate. S-Formylglutathione + H2O <=> Formate + Glutathione (R00527, EC 3.1.2.12). Catalysed by S-formylglutathione hydrolase: BWR19_03860.
* Methylamine <=> N-Methyl-L-glutamate. Methylamine + L-Glutamate <=> Ammonia + N-Methyl-L-glutamate (R01586, EC 2.1.1.21). Catalysed by methylamine---glutamate N-methyltransferase subunit C: BWR19_11230.
* Molybdoenzyme molybdenum cofactor <=> Guanylyl molybdenum cofactor. Molybdoenzyme molybdenum cofactor + GTP <=> Guanylyl molybdenum cofactor + Diphosphate (R11581, EC 2.7.7.77). Catalysed by molybdenum cofactor guanylyltransferase: BWR19_10490.
* Molybdoenzyme molybdenum cofactor <=> Cytidylyl molybdenum cofactor. Molybdoenzyme molybdenum cofactor + CTP <=> Cytidylyl molybdenum cofactor + Diphosphate (R11582, EC 2.7.7.76). Catalysed by molybdenum cofactor cytidylyltransferase: BWR19_04940.
* 5-Oxoproline <=> L-Glutamate. ATP + 5-Oxoproline + 2 H2O <=> ADP + Orthophosphate + L-Glutamate (R00251, EC 3.5.2.9). Catalysed by 5-oxoprolinase (ATP-hydrolysing) subunit A: BWR19_18315; 5-oxoprolinase (ATP-hydrolysing) subunit C: BWR19_18325.
* Propanoate <=> Propanoyl-CoA. ATP + Propanoate + CoA <=> ADP + Orthophosphate + Propanoyl-CoA (R00920, EC 6.2.1.13). Catalysed by acetate---CoA ligase (ADP-forming): BWR19_06730.
* Propanoate <=> Propanoyl-CoA. ATP + Propanoate + CoA <=> AMP + Diphosphate + Propanoyl-CoA (R00925, EC 6.2.1.1, 6.2.1.17). Catalysed by acetyl-CoA synthetase: BWR19_03275; propionyl-CoA synthetase: prpE (BWR19_09600).
* Propanoate <=> Propanoyl phosphate. ATP + Propanoate <=> ADP + Propanoyl phosphate (R01353, EC 2.7.2.1). Catalysed by acetate kinase: BWR19_04765, BWR19_11520.
* D-Tagatose 6-phosphate <=> D-Tagatose 1,6-bisphosphate. D-Tagatose 6-phosphate + ATP <=> D-Tagatose 1,6-bisphosphate + ADP (R03236, EC 2.7.1.11). Catalysed by ATP-dependent phosphofructokinase / diphosphate-dependent phosphofructokinase: BWR19_07635.
* D-Tagatose 1,6-bisphosphate <=> D-Glyceraldehyde 3-phosphate. D-Tagatose 1,6-bisphosphate <=> Glycerone phosphate + D-Glyceraldehyde 3-phosphate (R01069, EC 4.1.2.40). Catalysed by D-tagatose-1,6-bisphosphate aldolase subunit GatZ/KbaZ: BWR19_05135.
* myo-Inositol 4-phosphate <=> myo-Inositol. myo-Inositol 4-phosphate + H2O <=> myo-Inositol + Orthophosphate (R01186, EC 3.1.3.25). Catalysed by myo-inositol-1(or 4)-monophosphatase: BWR19_09380, BWR19_15985.
* Agmatine <=> N-Carbamoylputrescine. Agmatine + H2O <=> N-Carbamoylputrescine + Ammonia (R01416, EC 3.5.3.12). Catalysed by agmatine deiminase: BWR19_16540.
* N-Carbamoylputrescine <=> Putrescine. N-Carbamoylputrescine + H2O <=> Putrescine + CO2 + Ammonia (R01152, EC 3.5.1.53). Catalysed by N-carbamoylputrescine amidase: BWR19_12090.
* 4-Aminobutyraldehyde <=> 4-Aminobutanoate. 4-Aminobutyraldehyde + NADP+ + H2O <=> 4-Aminobutanoate + NADPH + H+ (R01986, EC 1.2.1.3). Catalysed by aldehyde dehydrogenase (NAD+): BWR19_08205, BWR19_08565.
* 4-Aminobutyraldehyde <=> 4-Aminobutanoate. 4-Aminobutyraldehyde + NAD+ + H2O <=> 4-Aminobutanoate + NADH + H+ (R02549, EC 1.2.1.3, 1.2.1.-). Catalysed by aldehyde dehydrogenase (NAD+): BWR19_08205, BWR19_08565; 4-guanidinobutyraldehyde dehydrogenase / NAD-dependent aldehyde dehydrogenase: BWR19_12470.
* Putrescine <=> 4-Aminobutyraldehyde. Putrescine + Pyruvate <=> 4-Aminobutyraldehyde + L-Alanine (R08714, EC 2.6.1.113). Catalysed by putrescine---pyruvate transaminase: BWR19_12475.
* Agmatine <=> N1-[(S)-3-amino-3-carboxypropyl]agmatine. N1-[(S)-3-amino-3-carboxypropyl]agmatine + NADP+ + H2O <=> Agmatine + L-Aspartate 4-semialdehyde + NADPH + H+ (R13291, EC 1.5.1.55). Catalysed by carboxyaminopropylagmatine dehydrogenase: BWR19_01055.
* N1-[(S)-3-amino-3-carboxypropyl]agmatine <=> N1-(3-Aminopropyl)agmatine. N1-[(S)-3-amino-3-carboxypropyl]agmatine <=> N1-(3-Aminopropyl)agmatine + CO2 (R13284, EC 4.1.1.127). Catalysed by carboxyaminopropylagmatine decarboxylase: BWR19_01050.
* 3,4-Dihydroxymandelaldehyde <=> 3,4-Dihydroxyphenylethyleneglycol. 3,4-Dihydroxyphenylethyleneglycol + NAD+ <=> 3,4-Dihydroxymandelaldehyde + NADH + H+ (R04880, EC 1.1.1.1). Catalysed by S-(hydroxymethyl)glutathione dehydrogenase / alcohol dehydrogenase: BWR19_03855, BWR19_16720.
* Creatinine <=> Creatine. Creatinine + H2O <=> Creatine (R01884, EC 3.5.2.10). Catalysed by creatinine amidohydrolase: BWR19_03030, BWR19_04855.
* Creatinine <=> N-Methylhydantoin. Creatinine + H2O <=> N-Methylhydantoin + Ammonia (R02922, EC 3.5.4.21). Catalysed by cytosine/creatinine deaminase: BWR19_15500.
* N-Methylhydantoin <=> N-Carbamoylsarcosine. ATP + N-Methylhydantoin + 2 H2O <=> ADP + Orthophosphate + N-Carbamoylsarcosine (R03187, EC 3.5.2.14). Catalysed by N-methylhydantoinase A: BWR19_08485; N-methylhydantoinase B: BWR19_08490.
* L-Glutamate 5-semialdehyde <=> L-Glutamate. L-Glutamate 5-semialdehyde + NAD+ + H2O <=> L-Glutamate + NADH + H+ (R00245, EC 1.2.1.88). Catalysed by RHH-type transcriptional regulator, proline utilization regulon repressor / proline dehydrogenase / delta 1-pyrroline-5-carboxylate dehydrogenase: BWR19_06215, BWR19_13765.
* 3'-Phosphoadenylyl sulfate <=> Adenylyl sulfate. 3'-Phosphoadenylyl sulfate + H2O <=> Adenylyl sulfate + Orthophosphate (R00508, EC 3.1.3.7). Catalysed by 3'(2'), 5'-bisphosphate nucleotidase: BWR19_08380.
* Parapyruvate <=> Pyruvate. Parapyruvate <=> 2 Pyruvate (R00008, EC 4.1.3.17). Catalysed by 4-hydroxy-4-methyl-2-oxoglutarate aldolase: BWR19_01065.
* Galactitol <=> D-Tagatose. Galactitol + NAD+ <=> D-Tagatose + NADH + H+ (R02928, EC 1.1.1.16). Catalysed by galactitol 2-dehydrogenase / sorbitol dehydrogenase: BWR19_05125.
* sn-Glycerol 3-phosphate <=> Glycerone phosphate. sn-Glycerol 3-phosphate + NAD+ <=> Glycerone phosphate + NADH + H+ (R00842, EC 1.1.1.94). Catalysed by glycerol-3-phosphate dehydrogenase (NAD(P)+): BWR19_13215.
* sn-Glycerol 3-phosphate <=> Glycerone phosphate. sn-Glycerol 3-phosphate + NADP+ <=> Glycerone phosphate + NADPH + H+ (R00844, EC 1.1.1.94). Catalysed by glycerol-3-phosphate dehydrogenase (NAD(P)+): BWR19_13215.
* sn-Glycerol 3-phosphate <=> Glycerol. ATP + Glycerol <=> ADP + sn-Glycerol 3-phosphate (R00847, EC 2.7.1.30). Catalysed by glycerol kinase: BWR19_10565.
* sn-Glycerol 3-phosphate <=> Glycerone phosphate. sn-Glycerol 3-phosphate + FAD <=> Glycerone phosphate + FADH2 (R00848, EC 1.1.5.3). Catalysed by glycerol-3-phosphate dehydrogenase: BWR19_06300.
* sn-Glycerol 3-phosphate <=> 1-Acyl-sn-glycerol 3-phosphate. Acyl phosphate + sn-Glycerol 3-phosphate <=> 1-Acyl-sn-glycerol 3-phosphate + Orthophosphate (R12241, EC 2.3.1.275). Catalysed by acyl phosphate:glycerol-3-phosphate acyltransferase: BWR19_03810.
* 1-Organyl-2-lyso-sn-glycero-3-phosphocholine <=> 1-Radyl-2-acyl-sn-glycero-3-phosphocholine. 1-Radyl-2-acyl-sn-glycero-3-phosphocholine + H2O <=> 1-Organyl-2-lyso-sn-glycero-3-phosphocholine + Carboxylate (R07387, EC 3.1.1.4). Catalysed by phospholipase A1/A2: BWR19_13525.
* 1,2-Diacyl-sn-glycerol <=> Phosphatidate. ATP + 1,2-Diacyl-sn-glycerol <=> ADP + Phosphatidate (R02240, EC 2.7.1.107). Catalysed by diacylglycerol kinase (ATP): BWR19_16860.
* 1,2-Diacyl-sn-glycerol <=> 1,2-Diacyl-3-alpha-D-glucosyl-sn-glycerol. UDP-glucose + 1,2-Diacyl-sn-glycerol <=> UDP + 1,2-Diacyl-3-alpha-D-glucosyl-sn-glycerol (R10850, EC 2.4.1.337). Catalysed by 1,2-diacylglycerol 3-alpha-glucosyltransferase: BWR19_06490.
* CDP-diacylglycerol <=> Phosphatidylglycerophosphate. CDP-diacylglycerol + sn-Glycerol 3-phosphate <=> CMP + Phosphatidylglycerophosphate (R01801, EC 2.7.8.5). Catalysed by CDP-diacylglycerol---glycerol-3-phosphate 3-phosphatidyltransferase: BWR19_10885.
* Cardiolipin <=> Phosphatidylglycerol. 2 Phosphatidylglycerol <=> Cardiolipin + Glycerol (R07390, EC 2.7.8.-). Catalysed by cardiolipin synthase A/B: BWR19_09315, BWR19_13650.
* D-Glucose 6-phosphate <=> D-Glucose. ATP + D-Glucose <=> ADP + D-Glucose 6-phosphate (R00299, EC 2.7.1.2). Catalysed by glucokinase: BWR19_05275.
* D-Glucose 6-phosphate <=> D-Fructose 6-phosphate (R00771, EC 5.3.1.9). Catalysed by glucose-6-phosphate isomerase: BWR19_05260, BWR19_05920.
* Glutathione <=> Cys-Gly. Glutathione + H2O <=> Cys-Gly + L-Glutamate (R00494, EC 3.4.19.13). Catalysed by gamma-glutamyltranspeptidase / glutathione hydrolase: BWR19_02600, BWR19_10380.
* Cys-Gly <=> Glycine + L-Cysteine. Cys-Gly + H2O <=> L-Cysteine + Glycine (R00899, EC 3.4.11.1, 3.4.11.2, 3.4.13.-). Catalysed by leucyl aminopeptidase: BWR19_16310; aminopeptidase N: BWR19_13290; dipeptidase D: BWR19_16975.
* Glutathione <=> (5-L-Glutamyl)-L-amino acid. Glutathione + L-Amino acid <=> Cys-Gly + (5-L-Glutamyl)-L-amino acid (R01262, EC 2.3.2.2). Catalysed by gamma-glutamyltranspeptidase / glutathione hydrolase: BWR19_02600, BWR19_10380.
* Glutathione <=> R-S-Glutathione. RX + Glutathione <=> Halide + R-S-Glutathione (R03522, EC 2.5.1.18). Catalysed by glutathione S-transferase: BWR19_00685, BWR19_06500, BWR19_10815, BWR19_11190.
* R-S-Glutathione <=> R-S-Cysteinylglycine. R-S-Glutathione + H2O <=> R-S-Cysteinylglycine + L-Glutamate (R03916, EC 2.3.2.2). Catalysed by gamma-glutamyltranspeptidase / glutathione hydrolase: BWR19_02600, BWR19_10380.

The pathway described above: Metabolic pathways - Halomonas sp. 1513
KEGG pathway halo01100
